# Sulfur relay system - Labrenzia sp. CP4
KEGG pathway lap04122
Organism: Labrenzia sp. CP4 (Prokaryotes > Bacteria > Alphaproteobacteria > Labrenzia)
Projected from a reference pathway through KEGG orthologs, so not all of it need apply to this organism.
Only part of this genome's gene assignments is listed here.
Class: Genetic Information Processing > Folding, sorting and degradation

Ubiquitin and ubiquitin-like proteins (Ubls) are signalling messengers that control many cellular functions, such as cell proliferation, apoptosis, and DNA repair. It is suggested that Ub-protein modification evolved from prokaryotic sulfurtransfer systems. Molybdenum cofactor (Moco) and thiamin are sulfur-containing cofactors whose biosynthesis includes a key sulfur transfer step that uses unique sulfur carrier proteins, MoaD and ThiS. Ubiquitin, MoaD, and ThiS are all structurally related proteins whose C-termini are activated through adenylation by homologous E1-like enzymes. s2T biosynthesis may share similar chemistry with Moco and thiamin synthesis. In Saccharomyces cerevisiae, Urm1 and Uba4 function as part of a ubl protein conjugation system, though they have sequence homology to bacterial sulfur-transfer enzymes and the ability to function in sulfur transfer.

Interactions and regulation (reference wiring, genes placed by orthology):
* ACP90_15270 [iscS] activates sseA/ACP90_02640 [TST].
* ACP90_15270 [iscS] activates ACP90_00565 [moeB].

Genes:
* ACP90_07045: thiouridylase [K00566; EC 2.8.1.13]
* ACP90_02640: sulfurtransferase [K01011; EC 2.8.1.1, 2.8.1.2]
* sseA (ACP90_15550): 3-mercaptopyruvate sulfurtransferase [K01011; EC 2.8.1.1, 2.8.1.2]
* ACP90_16600: thiamine biosynthesis protein ThiS [K03154]
* ACP90_07490: molybdopterin synthase catalytic subunit [K03635; EC 2.8.1.12]
* moaC (ACP90_14230): molybdenum cofactor biosynthesis protein MoaC [K03637; EC 4.6.1.17]
* ACP90_22670: molybdenum cofactor biosynthesis protein B1 [K03638; EC 2.7.7.75]
* ACP90_16280: molybdenum cofactor biosynthesis protein A [K03639; EC 4.1.99.22]
* ACP90_15270: cysteine desulfurase [K04487; EC 2.8.1.7]
* ACP90_00565: adenylyltransferase [K21029; EC 2.7.7.80]
